AGORA 1.03 Proteus penneri ATCC 35198: Purine catabolism
Organism: Proteus penneri ATCC 35198
12 reactions and 18 genes.

1. 5aizc decarboxylase
   5-amino-1-(5-phospho-D-ribosyl)imidazole-4-carboxylate + proton → 5-amino-1-(5-phospho-D-ribosyl)imidazole + carbon dioxide  (cytosol)
   Genes: ((g.1703.peg.4625 or g.1703.peg.4396) and (g.1703.peg.4500 or g.1703.peg.4469)) or (g.1703.peg.4469 or g.1703.peg.4500) or (g.1703.peg.4396 or g.1703.peg.4625) or (g.1703.peg.2208 or g.1703.peg.2107 or g.1703.peg.2283)

2. Adenosine Deaminase, EC 3.5.4.4
   Adenosine + Water + proton → Inosine + Ammonium  (cytosol)
   Genes: g.1703.peg.3411

3. Purine-Nucleoside Phosphorylase (Inosine), EC 2.4.2.1, 2.4.2.15
   Inosine + hydrogenphosphate ⇌ Hypoxanthine + alpha-D-Ribose 1-phosphate  (cytosol)
   Genes: g.1703.peg.2519

4. Purine-Nucleoside Phosphorylase (Deoxyinosine), EC 2.4.2.1, 2.4.2.4
   Deoxyinosine + hydrogenphosphate ⇌ 2-Deoxy-D-ribose 1-phosphate + Hypoxanthine  (cytosol)
   Genes: g.1703.peg.2519

5. Purine-Nucleoside Phosphorylase (Deoxyadenosine), EC 2.4.2.1
   2-deoxyadenosine + hydrogenphosphate ⇌ 2-Deoxy-D-ribose 1-phosphate + Adenine  (cytosol)
   Genes: g.1703.peg.2519

6. Purine-Nucleoside Phosphorylase (Deoxyguanosine), EC 2.4.2.1, 2.4.2.4
   Deoxyguanosine + hydrogenphosphate ⇌ 2-Deoxy-D-ribose 1-phosphate + Guanine  (cytosol)
   Genes: g.1703.peg.2519

7. Guanine Deaminase, EC 3.5.4.3
   Guanine + Water + proton → Ammonium + Xanthine  (cytosol)
   Genes: (g.1703.peg.472 or g.1703.peg.32) or g.1703.peg.3411

8. xanthine phosphoribosyltransferase, EC 2.4.2.22, 2.4.2.8
   5-Phospho-alpha-D-ribose 1-diphosphate + Xanthine → Diphosphate + Xanthosine 5-phosphate  (cytosol)
   Genes: (g.1703.peg.1156 or g.1703.peg.1004) or g.1703.peg.508

9. Purine-Nucleoside Phosphorylase (Guanosine), EC 2.4.2.1, 2.4.2.15
   Guanosine + hydrogenphosphate ⇌ Guanine + alpha-D-Ribose 1-phosphate  (cytosol)
   Genes: g.1703.peg.2519

10. 5-Nucleotidase (IMP), EC 3.1.3.5, 3.1.3.99
   Water + IMP → Inosine + hydrogenphosphate  (cytosol)
   Genes: g.1703.peg.614 or g.1703.peg.557 or g.1703.peg.1380

11. ureidoglycolate dehydrogenase, EC 1.1.1.154, 1.1.1.350
   Nicotinamide adenine dinucleotide + (-)-Ureidoglycolate → proton + Nicotinamide adenine dinucleotide - reduced + Oxalureate  (cytosol)
   Genes: g.1703.peg.3110 or g.1703.peg.3110

12. (S)-urdglyc[c]:nad[c]P+ oxidoreductase
   Nicotinamide adenine dinucleotide phosphate + (-)-Ureidoglycolate ⇌ proton + Nicotinamide adenine dinucleotide phosphate - reduced + Oxalureate  (cytosol)
   Genes: g.1703.peg.3110 or g.1703.peg.3110